Steroid hormone biosynthesis in an organism or community that the file does not name
Subsystem of S25_minglc_871_04-11-2021 (andreas-wagner-uzh/community-assembly-2022), a genome-scale metabolic model of an organism or community that the file does not name. It holds 3 reactions.
The model file names no subsystems; reactions are grouped by the subsystem or pathway that their identifiers have in BiGG, VMH, KEGG or MetaCyc, so a group may be only a fragment of its pathway.

- 3-phosphoadenylylsulfate + Estrone -> Adenosine 3-5-bisphosphate + Estrone 3-sulfate in the cytosol. 3'-Phosphoadenylylsulfate:estrone 3-sulfotransferase, no gene assigned.
- 17alpha-Hydroxypregnenolone <-> Acetaldehyde + DHA in the cytosol. 17alpha-Hydroxypregnenolone acetaldehyde-lyase, no gene assigned.
- NAD + Pregnenolone <-> NADH + H+ + Progesterone in the cytosol. Pregnenolone:NAD+ 3-oxidoreductase, no gene assigned.